# De Novo Triacylglycerol Biosynthesis TG(18:3(6Z,9Z,12Z)/22:6(4Z,7Z,10Z,13Z,16Z,19Z)/20:3(8Z,11Z,14Z)) (SMP0033374, PW034276)

Organism: Homo sapiens
Category: Metabolite Pathway / Metabolic

## Description
A triglyceride (TG, triacylglycerol, TAG, or triacylglyceride) is an ester derived from glycerol and three fatty acids. Triglycerides are the main constituents of body fat in humans and other animals, as well as vegetable fat. They are also present in the blood to enable the bidirectional transference of adipose fat and blood glucose from the liver, and are a major component of human skin oils. (Wikipedia) De novo biosynthesis of triglycerides is also known as the phosphatidic acid pathway, and it is mainly associated with the liver and adipose tissue. All membrane-localized enzymes are coloured dark green in the image. First, dihydroxyacetone phosphate (or glycerone phosphate) from glycolysis is used by the cytosolic enzyme glycerol-3-phosphate dehydrogenase [NAD(+)] to synthesize sn-glycerol 3-phosphate. Second, the mitochondrial outer membrane enzyme glycerol-3-phosphate acyltransferase esterifies an acyl-group to the sn-1 position of sn-glycerol 3-phosphate to form 1-acyl-sn-glycerol 3-phosphate (lysophosphatidic acid or LPA). The next three steps are localized to the endoplasmic reticulum membrane. The enzyme 1-acyl-sn-glycerol-3-phosphate acyltransferase converts LPA into phosphatidic acid (1,2-diacyl-sn-glycerol 3-phosphate) by esterifying an acyl-group to the sn-2 position of the glycerol backbone. Next, magnesium-dependent phosphatidate phosphatase catalyzes the conversion of phosphatidic acid into diacylglycerol. Last, the enzyme diacylglycerol O-acyltransferase synthesizes triacylglycerol from diacylglycerol and a fatty acyl-CoA.

## Reactions
1. NADH + Dihydroxyacetone phosphate + Hydrogen Ion => NAD + Glycerol 3-phosphate; enzyme: Glycerol-3-phosphate dehydrogenase [NAD(+)], cytoplasmic (GPD1)
2. gamma-Linolenoyl-CoA + Glycerol 3-phosphate => Coenzyme A + LPA(18:3(6Z,9Z,12Z)/0:0); enzyme: Glycerol-3-phosphate acyltransferase 1, mitochondrial (GPAM)
3. Docosahexaenoyl-CoA + LPA(18:3(6Z,9Z,12Z)/0:0) => Coenzyme A + PA(18:3(6Z,9Z,12Z)/22:6(4Z,7Z,10Z,13Z,16Z,19Z)); enzyme: 1-acyl-sn-glycerol-3-phosphate acyltransferase alpha (AGPAT1)
4. Water + PA(18:3(6Z,9Z,12Z)/22:6(4Z,7Z,10Z,13Z,16Z,19Z)) => DG(18:3(6Z,9Z,12Z)/22:6(4Z,7Z,10Z,13Z,16Z,19Z)/0:0) + Phosphate; enzyme: Phosphatidate phosphatase LPIN1 (LPIN1)
5. DG(18:3(6Z,9Z,12Z)/22:6(4Z,7Z,10Z,13Z,16Z,19Z)/0:0) + Dihomo-gamma-Linolenoyl-CoA => Coenzyme A + TG(18:3(6Z,9Z,12Z)/22:6(4Z,7Z,10Z,13Z,16Z,19Z)/20:3(8Z,11Z,14Z)); enzyme: Diacylglycerol O-acyltransferase 1 (DGAT1)

## Linked pathways
Glycolysis via Dihydroxyacetone phosphate

## Proteins
Glycerol-3-phosphate acyltransferase 1, mitochondrial (GPAM, Q9HCL2); Glycerol-3-phosphate dehydrogenase [NAD(+)], cytoplasmic (GPD1, P21695); 1-acyl-sn-glycerol-3-phosphate acyltransferase alpha (AGPAT1, Q99943); Diacylglycerol O-acyltransferase 1 (DGAT1, O75907); Phosphatidate phosphatase LPIN1 (LPIN1, Q14693)

## Metabolites
Coenzyme A; DG(18:3(6Z,9Z,12Z)/22:6(4Z,7Z,10Z,13Z,16Z,19Z)/0:0); Dihomo-gamma-Linolenoyl-CoA; Dihydroxyacetone phosphate; Docosahexaenoyl-CoA; Glycerol 3-phosphate; Hydrogen Ion; LPA(18:3(6Z,9Z,12Z)/0:0); NAD; NADH; PA(18:3(6Z,9Z,12Z)/22:6(4Z,7Z,10Z,13Z,16Z,19Z)); Phosphate; TG(18:3(6Z,9Z,12Z)/22:6(4Z,7Z,10Z,13Z,16Z,19Z)/20:3(8Z,11Z,14Z)); Water; gamma-Linolenoyl-CoA

## References
PMID 18238778, PMID 21873652, PMID 16214399, PMID 8944226, PMID 24549054, PMID 7772607, PMID 14702039, PMID 17974005